Carbon fixation in photosynthetic organisms - Listeria monocytogenes ATCC 19117 (serotype 4d)
KEGG pathway lmoa00710
Organism: Listeria monocytogenes ATCC 19117 (serotype 4d) (Prokaryotes > Bacteria > Bacilli > Listeria)
The steps and any description are KEGG's general ones. This genome's genes are matched to them by orthology.
Class: Metabolism > Energy metabolism

Reductive pentose phosphate cycle (Calvin cycle) (module M00165, partly present):
Step 1: CO2 + D-Ribulose 1,5-bisphosphate => 3-Phospho-D-glycerate. Reaction R00024. No gene is listed for this step.
Step 2: 3-Phospho-D-glycerate => 3-Phospho-D-glyceroyl phosphate. ATP + 3-Phospho-D-glycerate <=> ADP + 3-Phospho-D-glyceroyl phosphate (R01512, EC 2.7.2.3). Catalysed by phosphoglycerate kinase: pgk (LMOATCC19117_2467).
Step 3: 3-Phospho-D-glyceroyl phosphate => D-Glyceraldehyde 3-phosphate. D-Glyceraldehyde 3-phosphate + Orthophosphate + NAD+ <=> 3-Phospho-D-glyceroyl phosphate + NADH + H+ (R01061, EC 1.2.1.12). Catalysed by glyceraldehyde 3-phosphate dehydrogenase (phosphorylating): gap (LMOATCC19117_2468).
Step 4: D-Glyceraldehyde 3-phosphate <=> Glycerone phosphate (R01015, EC 5.3.1.1). Catalysed by triosephosphate isomerase (TIM): tpiA-1 (LMOATCC19117_0371), tpi (LMOATCC19117_2466).
Step 5: D-Glyceraldehyde 3-phosphate + Glycerone phosphate => D-Fructose 1,6-bisphosphate. D-Fructose 1,6-bisphosphate <=> Glycerone phosphate + D-Glyceraldehyde 3-phosphate (R01068, EC 4.1.2.13). Catalysed by fructose-bisphosphate aldolase, class II: LMOATCC19117_0386, LMOATCC19117_2156, LMOATCC19117_2157.
Step 6: D-Fructose 1,6-bisphosphate => D-Fructose 6-phosphate. D-Fructose 1,6-bisphosphate + H2O <=> D-Fructose 6-phosphate + Orthophosphate (R00762, EC 3.1.3.11). Catalysed by fructose-1,6-bisphosphatase III: fbp (LMOATCC19117_0848).
Step 7: D-Fructose 6-phosphate + D-Glyceraldehyde 3-phosphate <=> D-Erythrose 4-phosphate + D-Xylulose 5-phosphate (R01067, EC 2.2.1.1). Catalysed by transketolase: tkt-1 (LMOATCC19117_0367), LMOATCC19117_1054, LMOATCC19117_1055, tkt-2 (LMOATCC19117_1313), tkt-3 (LMOATCC19117_2670).
Step 8: D-Erythrose 4-phosphate + Glycerone phosphate => Sedoheptulose 1,7-bisphosphate. Sedoheptulose 1,7-bisphosphate <=> Glycerone phosphate + D-Erythrose 4-phosphate (R01829, EC 4.1.2.13). Catalysed by fructose-bisphosphate aldolase, class II: LMOATCC19117_0386, LMOATCC19117_2156, LMOATCC19117_2157.
Step 9: From the product of step 7: D-Erythrose 4-phosphate + D-Fructose 6-phosphate => Sedoheptulose 7-phosphate + D-Glyceraldehyde 3-phosphate. Sedoheptulose 7-phosphate + D-Glyceraldehyde 3-phosphate <=> D-Erythrose 4-phosphate + D-Fructose 6-phosphate (R08575, EC 2.2.1.2). Catalysed by transaldolase: talC-1 (LMOATCC19117_0368), talC-2 (LMOATCC19117_2754).
Step 10: From the product of step 8: Sedoheptulose 1,7-bisphosphate => Sedoheptulose 7-phosphate. Reaction R01845. No gene is listed for this step.
Step 11: Sedoheptulose 7-phosphate + D-Glyceraldehyde 3-phosphate <=> D-Ribose 5-phosphate + D-Xylulose 5-phosphate (R01641, EC 2.2.1.1). Catalysed by transketolase: tkt-1, LMOATCC19117_1054, LMOATCC19117_1055, tkt-2, tkt-3.
Step 12: D-Ribose 5-phosphate <=> D-Ribulose 5-phosphate (R01056, EC 5.3.1.6). Catalysed by ribose 5-phosphate isomerase A: rpiA (LMOATCC19117_0997); ribose 5-phosphate isomerase B: rpiB-1 (LMOATCC19117_0370), rpiB-2 (LMOATCC19117_0527), rpiB-3 (LMOATCC19117_2672), rpiB-4 (LMOATCC19117_2684).
Step 13: From the product of step 11: D-Xylulose 5-phosphate => D-Ribulose 5-phosphate. D-Ribulose 5-phosphate <=> D-Xylulose 5-phosphate (R01529, EC 5.1.3.1). Catalysed by ribulose-phosphate 3-epimerase: LMOATCC19117_0528, rpe-1 (LMOATCC19117_0534), rpe-2 (LMOATCC19117_1835), rpe-3 (LMOATCC19117_2669), LMOATCC19117_2671.
Step 14: D-Ribulose 5-phosphate => D-Ribulose 1,5-bisphosphate. Reaction R01523. No gene is listed for this step.

Further reactions:
Pyruvate => Phosphoenolpyruvate. ATP + Pyruvate + Orthophosphate <=> AMP + Phosphoenolpyruvate + Diphosphate (R00206, EC 2.7.9.1). Catalysed by pyruvate, orthophosphate dikinase: ppdK (LMOATCC19117_1885).
